Organism: Homo sapiens
Category: Metabolite Pathway / Metabolic

Summary
A triglyceride (TG, triacylglycerol, TAG, or triacylglyceride) is an ester derived from glycerol and three fatty acids. Triglycerides are the main constituents of body fat in humans and other animals, as well as vegetable fat. They are also present in the blood to enable the bidirectional transference of adipose fat and blood glucose from the liver, and are a major component of human skin oils. (Wikipedia) De novo biosynthesis of triglycerides is also known as the phosphatidic acid pathway, and it is mainly associated with the liver and adipose tissue. All membrane-localized enzymes are coloured dark green in the image. First, dihydroxyacetone phosphate (or glycerone phosphate) from glycolysis is used by the cytosolic enzyme glycerol-3-phosphate dehydrogenase [NAD(+)] to synthesize sn-glycerol 3-phosphate. Second, the mitochondrial outer membrane enzyme glycerol-3-phosphate acyltransferase esterifies an acyl-group to the sn-1 position of sn-glycerol 3-phosphate to form 1-acyl-sn-glycerol 3-phosphate (lysophosphatidic acid or LPA). The next three steps are localized to the endoplasmic reticulum membrane. The enzyme 1-acyl-sn-glycerol-3-phosphate acyltransferase converts LPA into phosphatidic acid (1,2-diacyl-sn-glycerol 3-phosphate) by esterifying an acyl-group to the sn-2 position of the glycerol backbone. Next, magnesium-dependent phosphatidate phosphatase catalyzes the conversion of phosphatidic acid into diacylglycerol. Last, the enzyme diacylglycerol O-acyltransferase synthesizes triacylglycerol from diacylglycerol and a fatty acyl-CoA.

Proteins
Glycerol-3-phosphate acyltransferase 1, mitochondrial (GPAM, Q9HCL2); Glycerol-3-phosphate dehydrogenase [NAD(+)], cytoplasmic (GPD1, P21695); 1-acyl-sn-glycerol-3-phosphate acyltransferase alpha (AGPAT1, Q99943); Diacylglycerol O-acyltransferase 1 (DGAT1, O75907); Phosphatidate phosphatase LPIN1 (LPIN1, Q14693)

Metabolites
Coenzyme A; DG(18:1(9Z)/22:5(4Z,7Z,10Z,13Z,16Z)/0:0); Dihydroxyacetone phosphate; Glycerol 3-phosphate; Hydrogen Ion; LPA(18:1(9Z)/0:0); NAD; NADH; Nervonoyl-CoA; Oleoyl-CoA; Osbondoyl-CoA; PA(18:1(9Z)/22:5(4Z,7Z,10Z,13Z,16Z)); Phosphate; TG(18:1(9Z)/22:5(4Z,7Z,10Z,13Z,16Z)/24:1(15Z)); Water

Reactions and transport
1. NADH + Dihydroxyacetone phosphate + Hydrogen Ion => NAD + Glycerol 3-phosphate; catalyst: Glycerol-3-phosphate dehydrogenase [NAD(+)], cytoplasmic (GPD1)
2. Oleoyl-CoA + Glycerol 3-phosphate => Coenzyme A + LPA(18:1(9Z)/0:0); catalyst: Glycerol-3-phosphate acyltransferase 1, mitochondrial (GPAM)
3. Osbondoyl-CoA + LPA(18:1(9Z)/0:0) => Coenzyme A + PA(18:1(9Z)/22:5(4Z,7Z,10Z,13Z,16Z)); catalyst: 1-acyl-sn-glycerol-3-phosphate acyltransferase alpha (AGPAT1)
4. Water + PA(18:1(9Z)/22:5(4Z,7Z,10Z,13Z,16Z)) => DG(18:1(9Z)/22:5(4Z,7Z,10Z,13Z,16Z)/0:0) + Phosphate; catalyst: Phosphatidate phosphatase LPIN1 (LPIN1)
5. Nervonoyl-CoA + DG(18:1(9Z)/22:5(4Z,7Z,10Z,13Z,16Z)/0:0) => Coenzyme A + TG(18:1(9Z)/22:5(4Z,7Z,10Z,13Z,16Z)/24:1(15Z)); catalyst: Diacylglycerol O-acyltransferase 1 (DGAT1)

Linked pathways
Glycolysis via Dihydroxyacetone phosphate

References
PMID 18238778, PMID 21873652, PMID 16214399, PMID 8944226, PMID 24549054, PMID 7772607, PMID 14702039, PMID 17974005

Pathway: De Novo Triacylglycerol Biosynthesis TG(18:1(9Z)/22:5(4Z,7Z,10Z,13Z,16Z)/24:1(15Z)) (SMP0022451, PW023326)